One subsystem of SRR9220016.asm1 (Gibbons-Lab/2021_microbiome_course_data), a genome-scale metabolic model of an organism or community that the file does not name: 7 reactions and 10 genes.
The model file names no subsystems; reactions are grouped by the subsystem or pathway that their identifiers have in BiGG, VMH, KEGG or MetaCyc, so a group may be only a fragment of its pathway.

- Calcium [cytosol] + Sodium [extracellular space] ⇌ Calcium [extracellular space] + Sodium [cytosol]. CAt6, encoded by k141_109_71. Rhea 29255, 29256; MetaNetX MNXR96460.
- 2-Dehydro-3-deoxy-D-gluconate [extracellular space] + H+ [extracellular space] → 2-Dehydro-3-deoxy-D-gluconate [cytosol] + H+ [cytosol]. 2-dehydro-3-deoxy-D-gluconate transport via proton symport, reversible, encoded by k141_48_40. Rhea 29943, 29944; MetaNetX MNXR138207.
- H+ [extracellular space] + Sodium [extracellular space] → H+ [cytosol] + Sodium [cytosol]. NAt6, encoded by k141_109_15 or k141_74_21.
- H+ [extracellular space] + D-Sorbitol [extracellular space] → H+ [cytosol] + D-Sorbitol [cytosol]. D sorbitol transport in via proton symport, encoded by k141_72_19. MetaNetX MNXR104291.
- Uracil [extracellular space] + Xanthine [extracellular space] → Uracil [cytosol] + Xanthine [cytosol]. XANt3, encoded by k141_61_42.
- L-Aspartate [extracellular space] + Sodium [extracellular space] → L-Aspartate [cytosol] + Sodium [cytosol]. Major Facilitator(MFS) TCDB:2.A.18.6.3, encoded by k141_113_128 or k141_40_241 or k141_72_23. MetaNetX MNXR96086.
- Sodium [extracellular space] + Phosphate [extracellular space] → Sodium [cytosol] + Phosphate [cytosol]. Major Facilitator(MFS) TCDB:2.A.1.14.6, encoded by k141_113_191. MetaNetX MNXR102849.

Subsystem: Secondary transporters